Nitrosococcus_oceani_ATCC_19707_SEED_model (yw595/SEED): Reactions with no subsystem (part 2 of 3)
Organism: Nitrosococcus oceani ATCC 19707
525 reactions and 227 genes.

174. Glycolate oxidase (rxn08657)
   Glycolate + 2-Demethylmenaquinone 8 => Glyoxalate + 2-Demethylmenaquinol 8  (cytosol)
   Genes: peg.179 and peg.771 and peg.774

175. S-adenosylmethione:2-demethylmenaquinone methyltransferase (rxn10094)
   S-Adenosyl-L-methionine + 2-Demethylmenaquinone 8 => S-Adenosyl-homocysteine + H+ + Menaquinone 8  (cytosol)
   Genes: (peg.1027) or (peg.1583) or (peg.1707) or (peg.2916)

176. Methyltransferase (rxn11944), EC 2.1.1.-
   S-Adenosyl-homocysteine + H+ + 5-Methyltetrahydropteroyltri-L-glutamate <=> S-Adenosyl-L-methionine + Tetrahydropteroyltri-L-glutamate  (cytosol)
   Genes: peg.2865

177. Biotin synthase (rxn08180), EC 2.8.1.6
   S-Adenosyl-L-methionine + S + Dethiobiotin => L-Methionine + H+ + BIOT + 5'-Deoxyadenosine  (cytosol)
   Genes: peg.2667

178. 3-demethylubiquinone-9 3-o-methyltransferase (rxn11946), EC 2.1.1.64
   S-Adenosyl-L-methionine + 2-Octaprenyl-3-methyl-5-hydroxy-6-methoxy-1,4-benzoquinone <=> S-Adenosyl-homocysteine + Ubiquinone-8  (cytosol)
   Genes: peg.1536

179. Glycolate oxidase (rxn08656)
   Glycolate + Menaquinone 8 => Glyoxalate + Menaquinol 8  (cytosol)
   Genes: peg.179 and peg.771 and peg.774

180. cytochrome oxidase bd (menaquinol-8: 2 protons) (rxn10806)
   0.5 O2 [cytosol] + 2 H+ [cytosol] + Menaquinol 8 [cytosol] => H2O [cytosol] + 2 H+ [extracellular] + Menaquinone 8 [cytosol]
   Genes: (peg.1097 and peg.1098) or (peg.2004)

181. glycerol-3-phosphate dehydrogenase (menaquinone-8) (rxn08557), EC 1.1.99.5
   Glycerol-3-phosphate + Menaquinone 8 => Glycerone-phosphate + Menaquinol 8  (cytosol)
   Genes: peg.2614

182. dihydroorotic acid (menaquinone-8) (rxn08336), EC 1.3.3.1
   S-Dihydroorotate + Menaquinone 8 => Orotate + Menaquinol 8  (cytosol)
   Genes: peg.1332 and peg.454

183. Orotidine-5'-phosphate:pyrophosphate phosphoribosyltransferase (rxn01362), EC 2.4.2.10
   PRPP + Orotate => PPi + Orotidylic acid  (cytosol)
   Genes: peg.1916

184. Orotidine-5'-phosphate carboxy-lyase (rxn00710), EC 4.1.1.23
   H+ + Orotidylic acid => CO2 + UMP  (cytosol)
   Genes: peg.1593

185. ATP:nucleoside-phosphate phosphotransferase (rxn00119), EC 2.7.4.4
   ATP + UMP <=> ADP + UDP  (cytosol)
   Genes: peg.486

186. UDPMurAc(oyl-L-Ala-D-gamma-Glu-L-Lys-D-Ala-D-Ala):undecaprenyl- (rxn03903), EC 2.7.8.13
   Undecaprenylphosphate + UDPMurAc(oyl-L-Ala-D-gamma-Glu-L-Lys-D-Ala-D-Ala) <=> UMP + MurAc(oyl-L-Ala-D-gamma-Glu-L-Lys-D-Ala-D-Ala)-diphospho- undecaprenol  (cytosol)
   Genes: peg.1646

187. UDP-N-acetylglucosamine:undecaprenylphosphate N-acetylglucosamine -1-phosphate transferase (rxn08040), EC 2.7.8.33
   UDP-N-acetylglucosamine + Undecaprenylphosphate <=> UMP + Undecaprenyl diphospho N-acetyl-glucosamine  (cytosol)
   Genes: peg.2007

188. UDPMurAc(oyl-L-Ala-D-gamma-Glu-L-Lys-D-Ala-D-Ala):undecaprenyl- (rxn03904), EC 2.7.8.13
   Undecaprenylphosphate + UDP-N-acetylmuramoyl-L-alanyl-D-glutamyl-6-carboxy-L-lysyl-D-alanyl- D-alanine <=> UMP + Undecaprenyl-diphospho-N-acetylmuramoyl-L-alanyl-D-glutamyl-meso-2-6-diaminopimeloyl-D-alanyl-D-alanine  (cytosol)
   Genes: peg.1646

189. UDP-N-acetylglucosamine-N-acetylmuramyl-(pentapeptide)pyrophosphoryl-undecaprenol N-acetylglucosamine transferase (rxn03408), EC 2.4.1.227
   UDP-N-acetylglucosamine + Undecaprenyl-diphospho-N-acetylmuramoyl-L-alanyl-D-glutamyl-meso-2-6-diaminopimeloyl-D-alanyl-D-alanine <=> UDP + Undecaprenyl-diphospho-N-acetylmuramoyl--N-acetylglucosamine-L-ala-D-glu-meso-2-6-diaminopimeloyl-D-ala-D-ala  (cytosol)
   Genes: peg.1643

190. Undecaprenyl-diphospho-N-acetylmuramoyl-(N-acetylglucosamine)- (rxn03409), EC 6.3.1.2
   ATP + NH3 + Undecaprenyl-diphospho-N-acetylmuramoyl--N-acetylglucosamine-L-ala-D-glu-meso-2-6-diaminopimeloyl-D-ala-D-ala => ADP + Phosphate + H+ + Undecaprenyl-diphospho-N-acetylmuramoyl-(N-acetylglucosamine)-L-alanyl-D-glutaminyl-meso-2,6-diaminopimeloyl-D-alanyl-D-alanine  (cytosol)
   Genes: peg.2516

191. UDP-N-acetylglucosamine-N-acetylmuramyl-(pentapeptide)pyrophosphoryl-undecaprenol N-acetylglucosamine transferase (rxn03933), EC 2.4.1.227
   UDP-N-acetylglucosamine + MurAc(oyl-L-Ala-D-gamma-Glu-L-Lys-D-Ala-D-Ala)-diphospho- undecaprenol <=> UDP + Undecaprenyl-diphospho-N-acetylmuramoyl-(N-acetylglucosamine)-L-alanyl-gamma-D-glutamyl-L-lysyl-D-alanyl-D-alanine  (cytosol)
   Genes: peg.1643

192. Undecaprenyl-diphospho-N-acetylmuramoyl-(N-acetylglucosamine)- (rxn03407), EC 6.3.1.2
   ATP + NH3 + Undecaprenyl-diphospho-N-acetylmuramoyl-(N-acetylglucosamine)-L-alanyl-gamma-D-glutamyl-L-lysyl-D-alanyl-D-alanine => ADP + Phosphate + H+ + Undecaprenyl-diphospho-N-acetylmuramoyl-(N-acetylglucosamine)-L-alanyl-D-isoglutaminyl-L-lysyl-D-alanyl-D-alanine  (cytosol)
   Genes: peg.2516

193. Phosphatidylglycerol synthase (n-C18:1) (rxn09114), EC 2.7.8.5
   Glycerol-3-phosphate + CDP-1,2-dioctadec-11-enoylglycerol <=> CMP + Phosphatidylglycerophosphate dioctadec-11-enoyl  (cytosol)
   Genes: (peg.1900) or (peg.2546) or (peg.2851)

194. phosphatidylglycerol phosphate phosphatase (n-C18:1) (rxn09107), EC 3.1.3.27
   H2O + Phosphatidylglycerophosphate dioctadec-11-enoyl => Phosphate + H+ + Phosphatidylglycerol dioctadec-11-enoyl  (cytosol)
   Genes: peg.394

195. Lysophospholipase L2 (2-acylglycerophosphotidate, n-C12:0) (rxn08817), EC 3.1.1.5
   H2O + 2-dodecanoyl-sn-glycerol 3-phosphate <=> H+ + Glycerol-3-phosphate + ddca  (cytosol)
   Genes: peg.1414

196. glycerol-3-phosphate dehydrogenase (ubiquinone-8) (rxn08556), EC 1.1.5.3, 1.1.99.5
   Glycerol-3-phosphate + Ubiquinone-8 => Glycerone-phosphate + Ubiquinol-8  (cytosol)
   Genes: peg.2614

197. Phosphatidylglycerol synthase (n-C12:0) (rxn09108), EC 2.7.8.5
   Glycerol-3-phosphate + CDP-1,2-didodecanoylglycerol <=> CMP + Phosphatidylglycerophosphate didodecanoyl  (cytosol)
   Genes: (peg.1900) or (peg.2546) or (peg.2851)

198. phosphatidylglycerol phosphate phosphatase (n-C14:0) (rxn09101), EC 3.1.3.27
   H2O + Phosphatidylglycerophosphate didodecanoyl => Phosphate + H+ + Phosphatidylglycerol didodecanoyl  (cytosol)
   Genes: peg.394

199. Lysophospholipase L1 (2-acylglycerophosphotidate, n-C14:1) (periplasm) (rxn08798), EC 3.1.1.5
   H2O + 1-tetradec-7-enoyl-sn-glycerol 3-phosphate <=> H+ + Glycerol-3-phosphate + tetradecenoate  (cytosol)
   Genes: peg.1414

200. glycerol-3-phosphate acyltransferase (C16:1) (rxn08550), EC 2.3.1.15
   Glycerol-3-phosphate + Hexadecenoyl-ACP => ACP + 1-hexadec-9-enoyl-sn-glycerol 3-phosphate  (cytosol)
   Genes: peg.117 and peg.2630

201. 1-hexadec-7-enoyl-sn-glycerol 3-phosphate O-acyltransferase (n-C16:1) (rxn08087), EC 2.3.1.51
   Hexadecenoyl-ACP + 1-hexadec-9-enoyl-sn-glycerol 3-phosphate => ACP + 1,2-dihexadec-9-enoyl-sn-glycerol 3-phosphate  (cytosol)
   Genes: (peg.1778) or (peg.2853) or (peg.553)

202. CDP-diacylglycerol synthetase (n-C16:1) (rxn08310), EC 2.7.7.41
   CTP + 1,2-dihexadec-9-enoyl-sn-glycerol 3-phosphate <=> PPi + CDP-1,2-dihexadec-9-enoylglycerol  (cytosol)
   Genes: (peg.2852) or (peg.489)

203. Phosphatidylserine syntase (n-C16:1) (rxn09209), EC 2.7.8.8
   L-Serine + CDP-1,2-dihexadec-9-enoylglycerol => CMP + H+ + phosphatidylserine dihexadec-9-enoyl  (cytosol)
   Genes: peg.2137

204. Phosphatidylserine decarboxylase (n-C16:1) (rxn09201), EC 4.1.1.65
   2 H+ + phosphatidylserine dihexadec-9-enoyl <=> CO2 + phosphatidylethanolamine dihexadec-9enoyl  (cytosol)
   Genes: peg.1678

205. Lysophospholipase L2 (2-acylglycerophosphotidate, n-C16:1) (rxn08821), EC 3.1.1.5
   H2O + 2-hexadec-9-enoyl-sn-glycerol 3-phosphate <=> H+ + Glycerol-3-phosphate + hexadecenoate  (cytosol)
   Genes: peg.1414

206. Lysophospholipase L1 (2-acylglycerophosphotidate, n-C12:0) (periplasm) (rxn08796), EC 3.1.1.5
   H2O + 1-dodecanoyl-sn-glycerol 3-phosphate <=> H+ + Glycerol-3-phosphate + ddca  (cytosol)
   Genes: peg.1414

207. Lysophospholipase L1 (2-acylglycerophosphotidate, n-C18:1) (periplasm) (rxn08802), EC 3.1.1.5
   H2O + 1-octadec-11-enoyl-sn-glycerol 3-phosphate <=> H+ + Glycerol-3-phosphate + octadecenoate  (cytosol)
   Genes: peg.1414

208. Phosphatidylglycerol synthase (n-C14:1) (rxn09110), EC 2.7.8.5
   Glycerol-3-phosphate + CDP-1,2-ditetradec-7-enoylglycerol <=> CMP + Phosphatidylglycerophosphate ditetradec-7-enoyl  (cytosol)
   Genes: (peg.1900) or (peg.2546) or (peg.2851)

209. phosphatidylglycerol phosphate phosphatase (n-C14:1) (rxn09103), EC 3.1.3.27
   H2O + Phosphatidylglycerophosphate ditetradec-7-enoyl => Phosphate + H+ + Phosphatidylglycerol ditetradec-7-enoyl  (cytosol)
   Genes: peg.394

210. glycerol-3-phosphate acyltransferase (C18:1) (rxn08552), EC 2.3.1.15
   Glycerol-3-phosphate + Octadecenoyl-ACP => ACP + 1-octadec-11-enoyl-sn-glycerol 3-phosphate  (cytosol)
   Genes: peg.117 and peg.2630

211. 1-octadec-7-enoyl-sn-glycerol 3-phosphate O-acyltransferase (n-C18:1) (rxn08089), EC 2.3.1.51
   Octadecenoyl-ACP + 1-octadec-11-enoyl-sn-glycerol 3-phosphate => ACP + 1,2-dioctadec-11-enoyl-sn-glycerol 3-phosphate  (cytosol)
   Genes: (peg.1778) or (peg.2853) or (peg.553)

212. CDP-diacylglycerol synthetase (n-C18:1) (rxn08312), EC 2.7.7.41
   CTP + 1,2-dioctadec-11-enoyl-sn-glycerol 3-phosphate <=> PPi + CDP-1,2-dioctadec-11-enoylglycerol  (cytosol)
   Genes: (peg.2852) or (peg.489)

213. Phosphatidylserine syntase (n-C18:1) (rxn09211), EC 2.7.8.8
   L-Serine + CDP-1,2-dioctadec-11-enoylglycerol => CMP + H+ + phosphatidylserine dioctadec-11-enoyl  (cytosol)
   Genes: peg.2137

214. Phosphatidylserine decarboxylase (n-C18:1) (rxn09203), EC 4.1.1.65
   2 H+ + phosphatidylserine dioctadec-11-enoyl <=> CO2 + phosphatidylethanolamine dioctadec-11-enoyl  (cytosol)
   Genes: peg.1678

215. Lysophospholipase L2 (2-acylglycerophosphotidate, n-C18:0) (rxn08822), EC 3.1.1.5
   H2O + 2-octadecanoyl-sn-glycerol 3-phosphate <=> H+ + Glycerol-3-phosphate + ocdca  (cytosol)
   Genes: peg.1414

216. glycerol-3-phosphate acyltransferase (C16:0) (rxn08549), EC 2.3.1.15
   Glycerol-3-phosphate + Palmitoyl-ACP => ACP + 1-hexadecanoyl-sn-glycerol 3-phosphate  (cytosol)
   Genes: peg.117 and peg.2630

217. palmitoyl-1-acylglycerol-3-phosphate O-acyltransferase (rxn10211), EC 2.3.1.51
   Palmitoyl-CoA + 1-hexadecanoyl-sn-glycerol 3-phosphate => CoA + 1,2-dihexadecanoyl-sn-glycerol 3-phosphate  (cytosol)
   Genes: (peg.1778) or (peg.2853) or (peg.553)

218. CDP-diacylglycerol synthetase (n-C16:0) (rxn08309), EC 2.7.7.41
   CTP + 1,2-dihexadecanoyl-sn-glycerol 3-phosphate <=> PPi + CDP-1,2-dihexadecanoylglycerol  (cytosol)
   Genes: (peg.2852) or (peg.489)

219. Phosphatidylserine syntase (n-C16:0) (rxn09208), EC 2.7.8.8
   L-Serine + CDP-1,2-dihexadecanoylglycerol => CMP + H+ + phosphatidylserine dihexadecanoyl  (cytosol)
   Genes: peg.2137

220. Phosphatidylserine decarboxylase (n-C16:0) (rxn09200), EC 4.1.1.65
   2 H+ + phosphatidylserine dihexadecanoyl <=> CO2 + phosphatidylethanolamine dihexadecanoyl  (cytosol)
   Genes: peg.1678

221. Phosphatidylglycerol synthase (n-C16:0) (rxn09111), EC 2.7.8.5
   Glycerol-3-phosphate + CDP-1,2-dihexadecanoylglycerol <=> CMP + Phosphatidylglycerophosphate dihexadecanoyl  (cytosol)
   Genes: (peg.1900) or (peg.2546) or (peg.2851)

222. phosphatidylglycerol phosphate phosphatase (n-C16:0) (rxn09104), EC 3.1.3.27
   H2O + Phosphatidylglycerophosphate dihexadecanoyl => Phosphate + H+ + Phosphatidylglycerol dihexadecanoyl  (cytosol)
   Genes: peg.394

223. 1-hexadecanoyl-sn-glycerol 3-phosphate O-acyltransferase (n-C16:0) (rxn08086), EC 2.3.1.51
   Palmitoyl-ACP + 1-hexadecanoyl-sn-glycerol 3-phosphate => ACP + 1,2-dihexadecanoyl-sn-glycerol 3-phosphate  (cytosol)
   Genes: (peg.1778) or (peg.2853) or (peg.553)

224. Lysophospholipase L2 (2-acylglycerophosphotidate, n-C16:0) (rxn08820), EC 3.1.1.5
   H2O + 2-hexadecanoyl-sn-glycerol 3-phosphate <=> H+ + Glycerol-3-phosphate + Palmitate  (cytosol)
   Genes: peg.1414

225. Lysophospholipase L1 (2-acylglycerophosphoethanolamine, n-C16:0) (periplasm) (rxn08806), EC 3.1.1.5
   H2O + 1-Acyl-sn-glycero-3-phosphoethanolamine hexadecanoyl <=> H+ + Palmitate + Glycerophosphoethanolamine  (cytosol)
   Genes: peg.1414

226. Lysophospholipase L2 (2-acylglycerophosphoethanolamine, n-C16:0) (rxn08841), EC 3.1.1.5
   H2O + 2-Acyl-sn-glycero-3-phosphoethanolamine (n-C16:0) <=> H+ + Palmitate + Glycerophosphoethanolamine  (cytosol)
   Genes: peg.1414

227. Lysophospholipase L1 (2-acylglycerophosphoglycerol, n-C16:0) (periplasm) (rxn08813), EC 3.1.1.5
   H2O + 1-Acyl-sn-glycero-3-phosphoglycerol hexadecanoyl <=> H+ + Palmitate + Glycerophosphoglycerol  (cytosol)
   Genes: peg.1414

228. Lysophospholipase L2 (2-acylglycerophosphoglycerol, n-C16:0) (rxn08848), EC 3.1.1.5
   H2O + 2-Acyl-sn-glycero-3-phosphoglycerol hexadecanoyl <=> H+ + Palmitate + Glycerophosphoglycerol  (cytosol)
   Genes: peg.1414

229. Lysophospholipase L1 (2-acylglycerophosphoglycerol, n-C12:0) (periplasm) (rxn08810), EC 3.1.1.5
   H2O + 1-Acyl-sn-glycero-3-phosphoglycerol dodecanoyl <=> H+ + ddca + Glycerophosphoglycerol  (cytosol)
   Genes: peg.1414

230. Lysophospholipase L2 (2-acylglycerophosphoethanolamine, n-C12:0) (rxn08838), EC 3.1.1.5
   H2O + 2-Acyl-sn-glycero-3-phosphoethanolamine dodecanoyl <=> H+ + Glycerophosphoethanolamine + ddca  (cytosol)
   Genes: peg.1414

231. Lysophospholipase L2 (2-acylglycerophosphoethanolamine, n-C16:1) (rxn08842), EC 3.1.1.5
   H2O + 2-Acyl-sn-glycero-3-phosphoethanolamine hexadec-9-enoyl <=> H+ + Glycerophosphoethanolamine + hexadecenoate  (cytosol)
   Genes: peg.1414

232. Lysophospholipase L1 (2-acylglycerophosphoethanolamine, n-C16:1) (periplasm) (rxn08807), EC 3.1.1.5
   H2O + 1-Acyl-sn-glycero-3-phosphoethanolamine hexadec-9-enoyl <=> H+ + Glycerophosphoethanolamine + hexadecenoate  (cytosol)
   Genes: peg.1414

233. Lysophospholipase L1 (2-acylglycerophosphoethanolamine, n-C18:1) (periplasm) (rxn08809), EC 3.1.1.5
   H2O + L-2-Lysophosphatidylethanolamine <=> H+ + Glycerophosphoethanolamine + octadecenoate  (cytosol)
   Genes: peg.1414

234. Lysophospholipase L2 (2-acylglycerophosphoethanolamine, n-C18:1) (rxn08844), EC 3.1.1.5
   H2O + 2-Acyl-sn-glycero-3-phosphoethanolamine octadec-11-enoyl <=> H+ + Glycerophosphoethanolamine + octadecenoate  (cytosol)
   Genes: peg.1414

235. Lysophospholipase L1 (2-acylglycerophosphoethanolamine, n-C14:0) (periplasm) (rxn08804), EC 3.1.1.5
   H2O + 1-Acyl-sn-glycero-3-phosphoethanolamine tetradecanoyl <=> H+ + Glycerophosphoethanolamine + Myristic acid  (cytosol)
   Genes: peg.1414

236. Lysophospholipase L2 (2-acylglycerophosphoethanolamine, n-C14:0) (rxn08839), EC 3.1.1.5
   H2O + 2-Acyl-sn-glycero-3-phosphoethanolamine tetradecanoyl <=> H+ + Glycerophosphoethanolamine + Myristic acid  (cytosol)
   Genes: peg.1414

237. Lysophospholipase L2 (2-acylglycerophosphoethanolamine, n-C18:0) (rxn08843), EC 3.1.1.5
   H2O + 2-Acyl-sn-glycero-3-phosphoethanolamine (n-C18:0) <=> H+ + Glycerophosphoethanolamine + ocdca  (cytosol)
   Genes: peg.1414

238. Lysophospholipase L1 (2-acylglycerophosphoethanolamine, n-C14:1) (periplasm) (rxn08805), EC 3.1.1.5
   H2O + 1-Acyl-sn-glycero-3-phosphoethanolamine tetradec-7-enoyl <=> H+ + Glycerophosphoethanolamine + tetradecenoate  (cytosol)
   Genes: peg.1414

239. Lysophospholipase L1 (2-acylglycerophosphoethanolamine, n-C12:0) (periplasm) (rxn08803), EC 3.1.1.5
   H2O + 1-Acyl-sn-glycero-3-phosphoethanolamine dodecanoyl <=> H+ + Glycerophosphoethanolamine + ddca  (cytosol)
   Genes: peg.1414

240. Lysophospholipase L2 (2-acylglycerophosphoethanolamine, n-C14:1) (rxn08840), EC 3.1.1.5
   H2O + 2-Acyl-sn-glycero-3-phosphoethanolamine tetradec-7-enoyl <=> H+ + Glycerophosphoethanolamine + tetradecenoate  (cytosol)
   Genes: peg.1414

241. Lysophospholipase L2 (2-acylglycerophosphoglycerol, n-C14:1) (rxn08847), EC 3.1.1.5
   H2O + 2-Acyl-sn-glycero-3-phosphoglycerol tetradec-7-enoyl <=> H+ + Glycerophosphoglycerol + tetradecenoate  (cytosol)
   Genes: peg.1414

242. Lysophospholipase L1 (2-acylglycerophosphoglycerol, n-C18:0) (periplasm) (rxn08815), EC 3.1.1.5
   H2O + 1-Acyl-sn-glycero-3-phosphoglycerol octadecanoyl <=> H+ + ocdca + Glycerophosphoglycerol  (cytosol)
   Genes: peg.1414

243. fatty-acid--CoA ligase (octadecanoate) (rxn09449), EC 6.2.1.3
   ATP + CoA + H+ + ocdca => PPi + AMP + strcoa  (cytosol)
   Genes: (peg.2120) or (peg.586)

244. Lysophospholipase L2 (2-acylglycerophosphoglycerol, n-C18:0) (rxn08850), EC 3.1.1.5
   H2O + 2-Acyl-sn-glycero-3-phosphoglycerol octadecanoyl <=> H+ + ocdca + Glycerophosphoglycerol  (cytosol)
   Genes: peg.1414

245. Lysophospholipase L1 (2-acylglycerophosphoglycerol, n-C16:1) (periplasm) (rxn08814), EC 3.1.1.5
   H2O + 1-Acyl-sn-glycero-3-phosphoglycerol hexadec-9-enoyl <=> H+ + Glycerophosphoglycerol + hexadecenoate  (cytosol)
   Genes: peg.1414

246. Lysophospholipase L1 (2-acylglycerophosphoglycerol, n-C18:1) (periplasm) (rxn08816), EC 3.1.1.5
   H2O + 1-Acyl-sn-glycero-3-phosphoglycerol octadec-11-enoyl <=> H+ + Glycerophosphoglycerol + octadecenoate  (cytosol)
   Genes: peg.1414

247. Lysophospholipase L2 (2-acylglycerophosphoglycerol, n-C14:0) (rxn08846), EC 3.1.1.5
   H2O + 2-Acyl-sn-glycero-3-phosphoglycerol tetradecanoyl <=> H+ + Glycerophosphoglycerol + Myristic acid  (cytosol)
   Genes: peg.1414

248. Lysophospholipase L2 (2-acylglycerophosphoglycerol, n-C12:0) (rxn08845), EC 3.1.1.5
   H2O + 2-Acyl-sn-glycero-3-phosphoglycerol dodecanoyl <=> H+ + ddca + Glycerophosphoglycerol  (cytosol)
   Genes: peg.1414

249. Lysophospholipase L2 (2-acylglycerophosphoglycerol, n-C16:1) (rxn08849), EC 3.1.1.5
   H2O + 2-Acyl-sn-glycero-3-phosphoglycerol hexadec-9-enoyl <=> H+ + Glycerophosphoglycerol + hexadecenoate  (cytosol)
   Genes: peg.1414

250. Lysophospholipase L1 (2-acylglycerophosphoglycerol, n-C14:1) (periplasm) (rxn08812), EC 3.1.1.5
   H2O + 1-Acyl-sn-glycero-3-phosphoglycerol tetradec-7-enoyl <=> H+ + Glycerophosphoglycerol + tetradecenoate  (cytosol)
   Genes: peg.1414

251. fatty-acid--CoA ligase (hexadecenoate), peroxisomal (rxn09450), EC 6.2.1.3
   ATP + CoA + H+ + hexadecenoate => PPi + AMP + Hexadecenoyl-CoA  (cytosol)
   Genes: (peg.2120) or (peg.586)

252. fatty-acid--CoA ligase (tetradecanoate) (rxn05736), EC 6.2.1.3
   ATP + CoA + H+ + Myristic acid => PPi + AMP + Myristoyl-CoA  (cytosol)
   Genes: (peg.2120) or (peg.586)

253. fatty-acid--CoA ligase (octadecenoate) (rxn09448), EC 6.2.1.3
   ATP + CoA + H+ + octadecenoate => PPi + AMP + Octadecenoyl-CoA  (cytosol)
   Genes: (peg.2120) or (peg.586)

254. 1-tetradecanoyl-sn-glycerol 3-phosphate O-acyltransferase (n-C12:0) (rxn08083), EC 2.3.1.51
   Dodecanoyl-ACP + 1-dodecanoyl-sn-glycerol 3-phosphate => ACP + 1,2-didodecanoyl-sn-glycerol 3-phosphate  (cytosol)
   Genes: (peg.1778) or (peg.2853) or (peg.553)

255. CDP-diacylglycerol synthetase (n-C12:0) (rxn08306), EC 2.7.7.41
   CTP + 1,2-didodecanoyl-sn-glycerol 3-phosphate <=> PPi + CDP-1,2-didodecanoylglycerol  (cytosol)
   Genes: (peg.2852) or (peg.489)

256. Phosphatidylserine syntase (n-C12:0) (rxn09205), EC 2.7.8.8
   L-Serine + CDP-1,2-didodecanoylglycerol => CMP + H+ + phosphatidylserine didodecanoyl  (cytosol)
   Genes: peg.2137

257. Phosphatidylserine decarboxylase (n-C12:0) (rxn09197), EC 4.1.1.65
   2 H+ + phosphatidylserine didodecanoyl <=> CO2 + phosphatidylethanolamine didodecanoyl  (cytosol)
   Genes: peg.1678

258. 5-methyl-3-oxo-hexanoyl-ACP:NADP+ oxidoreductase (rxn05385), EC 1.1.1.0
   NADPH + H+ + 5-methyl-3-oxo-hexanoyl-ACP <=> NADP + 5-methyl-3-hydroxy-hexanoyl-ACP  (cytosol)
   Genes: peg.2627

259. 5-methyl-3-hydroxy-hexanoyl-ACP hydro-lyase (rxn05386), EC 4.2.1.0
   5-methyl-3-hydroxy-hexanoyl-ACP <=> H2O + 5-methyl-trans-hex-2-enoyl-ACP  (cytosol)
   Genes: peg.493

260. 5-methyl-trans-hex-2-enoyl-ACP:NAD+ oxidoreductase (A-specific) (rxn05439), EC 1.3.1.0
   NADH + H+ + 5-methyl-trans-hex-2-enoyl-ACP => NAD + 5-methyl-hexanoyl-ACP  (cytosol)
   Genes: peg.2972

261. 5-methyl-hexanoyl-ACP:malonyl-[acyl-carrier-protein] C-acyltransferase (decarboxylating) (rxn05388), EC 2.3.1.0
   H+ + Malonyl-acyl-carrierprotein- + 5-methyl-hexanoyl-ACP => CO2 + ACP + 7-methyl-3-oxo-octanoyl-ACP  (cytosol)
   Genes: peg.2625 and peg.2629

262. 7-methyl-3-oxo-octanoyl-ACP:NADP+ oxidoreductase (rxn05389), EC 1.1.1.0
   NADPH + H+ + 7-methyl-3-oxo-octanoyl-ACP <=> NADP + 7-methyl-3-hydroxy-octanoyl-ACP  (cytosol)
   Genes: peg.2627

263. 7-methyl-3-hydroxy-octanoyl-ACP hydro-lyase (rxn05390), EC 4.2.1.0
   7-methyl-3-hydroxy-octanoyl-ACP <=> H2O + 7-methyl-trans-oct-2-enoyl-ACP  (cytosol)
   Genes: peg.493

264. 7-methyl-trans-oct-2-enoyl-ACP:NAD+ oxidoreductase (A-specific) (rxn05440), EC 1.3.1.0
   NADH + H+ + 7-methyl-trans-oct-2-enoyl-ACP => NAD + 7-methyl-octanoyl-ACP  (cytosol)
   Genes: peg.2972

265. 7-methyl-octanoyl-ACP:malonyl-[acyl-carrier-protein] C-acyltransferase (decarboxylating) (rxn05392), EC 2.3.1.0
   H+ + Malonyl-acyl-carrierprotein- + 7-methyl-octanoyl-ACP => CO2 + ACP + 9-methyl-3-oxo-decanoyl-ACP  (cytosol)
   Genes: peg.2625 and peg.2629

266. 9-methyl-3-oxo-decanoyl-ACP:NADP+ oxidoreductase (rxn05393), EC 1.1.1.0
   NADPH + H+ + 9-methyl-3-oxo-decanoyl-ACP <=> NADP + 9-methyl-3-hydroxy-decanoyl-ACP  (cytosol)
   Genes: peg.2627

267. 9-methyl-3-hydroxy-decanoyl-ACP hydro-lyase (rxn05394), EC 4.2.1.0
   9-methyl-3-hydroxy-decanoyl-ACP <=> H2O + 9-methyl-trans-dec-2-enoyl-ACP  (cytosol)
   Genes: peg.493

268. 9-methyl-trans-dec-2-enoyl-ACP:NAD+ oxidoreductase (A-specific) (rxn05441), EC 1.3.1.0
   NADH + H+ + 9-methyl-trans-dec-2-enoyl-ACP => NAD + 9-methyl-decanoyl-ACP  (cytosol)
   Genes: peg.2972

269. 9-methyl-decanoyl-ACP:malonyl-[acyl-carrier-protein] C-acyltransferase (decarboxylating) (rxn05396), EC 2.3.1.0
   H+ + Malonyl-acyl-carrierprotein- + 9-methyl-decanoyl-ACP => CO2 + ACP + 11-methyl-3-oxo-dodecanoyl-ACP  (cytosol)
   Genes: peg.2625 and peg.2629

270. 11-methyl-3-oxo-dodecanoyl-ACP:NADP+ oxidoreductase (rxn05397), EC 1.1.1.0
   NADPH + H+ + 11-methyl-3-oxo-dodecanoyl-ACP <=> NADP + 11-methyl-3-hydroxy-dodecanoyl-ACP  (cytosol)
   Genes: peg.2627

271. 11-methyl-3-hydroxy-dodecanoyl-ACP hydro-lyase (rxn05398), EC 4.2.1.0
   11-methyl-3-hydroxy-dodecanoyl-ACP <=> H2O + 11-methyl-trans-dodec-2-enoyl-ACP  (cytosol)
   Genes: peg.493

272. 11-methyl-trans-dodec-2-enoyl-ACP:NAD+ oxidoreductase (A-specific) (rxn05442), EC 1.3.1.0
   NADH + H+ + 11-methyl-trans-dodec-2-enoyl-ACP => NAD + 11-methyl-dodecanoyl-ACP  (cytosol)
   Genes: peg.2972

273. 11-methyl-dodecanoyl-ACP:malonyl-[acyl-carrier-protein] C-acyltransferase (decarboxylating) (rxn05400), EC 2.3.1.0
   H+ + Malonyl-acyl-carrierprotein- + 11-methyl-dodecanoyl-ACP => CO2 + ACP + 13-methyl-3-oxo-tetra-decanoyl-ACP  (cytosol)
   Genes: peg.2625 and peg.2629

274. 13-methyl-3-oxo-tetra-decanoyl-ACP:NADP+ oxidoreductase (rxn05401), EC 1.1.1.0
   NADPH + H+ + 13-methyl-3-oxo-tetra-decanoyl-ACP <=> NADP + 13-methyl-3-hydroxy-tetra-decanoyl-ACP  (cytosol)
   Genes: peg.2627

275. 13-methyl-3-hydroxy-tetra-decanoyl-ACP hydro-lyase (rxn05402), EC 4.2.1.0
   13-methyl-3-hydroxy-tetra-decanoyl-ACP <=> H2O + 13-methyl-trans-tetra-dec-2-enoyl-ACP  (cytosol)
   Genes: peg.493

276. 13-methyl-trans-tetra-dec-2-enoyl-ACP:NAD+ oxidoreductase (A-specific) (rxn05443), EC 1.3.1.0
   NADH + H+ + 13-methyl-trans-tetra-dec-2-enoyl-ACP => NAD + 13-methyl-tetra-decanoyl-ACP  (cytosol)
   Genes: peg.2972

277. 13-methyl-tetra-decanoyl-ACP:malonyl-[acyl-carrier-protein] C-acyltransferase (decarboxylating) (rxn05404), EC 2.3.1.0
   H+ + Malonyl-acyl-carrierprotein- + 13-methyl-tetra-decanoyl-ACP => CO2 + ACP + 15-methyl-3-oxo-hexa-decanoyl-ACP  (cytosol)
   Genes: peg.2625 and peg.2629

278. 15-methyl-3-oxo-hexa-decanoyl-ACP:NADP+ oxidoreductase (rxn05405), EC 1.1.1.0
   NADPH + H+ + 15-methyl-3-oxo-hexa-decanoyl-ACP <=> NADP + 15-methyl-3-hydroxy-hexa-decanoyl-ACP  (cytosol)
   Genes: peg.2627

279. 15-methyl-3-hydroxy-hexa-decanoyl-ACP hydro-lyase (rxn05406), EC 4.2.1.0
   15-methyl-3-hydroxy-hexa-decanoyl-ACP <=> H2O + 15-methyl-trans-hexa-dec-2-enoyl-ACP  (cytosol)
   Genes: peg.493

280. 15-methyl-trans-hexa-dec-2-enoyl-ACP:NAD+ oxidoreductase (A-specific) (rxn05444), EC 1.3.1.0
   NADH + H+ + 15-methyl-trans-hexa-dec-2-enoyl-ACP => NAD + 15-methyl-hexa-decanoyl-ACP  (cytosol)
   Genes: peg.2972

281. 4-methyl-3-oxo-hexanoyl-ACP:NADP+ oxidoreductase (rxn05360), EC 1.1.1.0
   NADPH + H+ + 4-methyl-3-oxo-hexanoyl-ACP <=> NADP + 4-methyl-3-hydroxy-hexanoyl-ACP  (cytosol)
   Genes: peg.2627

282. 4-methyl-3-hydroxy-hexanoyl-ACP hydro-lyase (rxn05361), EC 4.2.1.0
   4-methyl-3-hydroxy-hexanoyl-ACP <=> H2O + 4-methyl-trans-hex-2-enoyl-ACP  (cytosol)
   Genes: peg.493

283. 4-methyl-trans-hex-2-enoyl-ACP:NAD+ oxidoreductase (A-specific) (rxn05433), EC 1.3.1.0
   NADH + H+ + 4-methyl-trans-hex-2-enoyl-ACP => NAD + 4-methyl-hexanoyl-ACP  (cytosol)
   Genes: peg.2972

284. 4-methyl-hexanoyl-ACP:malonyl-[acyl-carrier-protein] C-acyltransferase (decarboxylating) (rxn05363), EC 2.3.1.0
   H+ + Malonyl-acyl-carrierprotein- + 4-methyl-hexanoyl-ACP => CO2 + ACP + 6-methyl-3-oxo-octanoyl-ACP  (cytosol)
   Genes: peg.2625 and peg.2629

285. 6-methyl-3-oxo-octanoyl-ACP:NADP+ oxidoreductase (rxn05364), EC 1.1.1.0
   NADPH + H+ + 6-methyl-3-oxo-octanoyl-ACP <=> NADP + 6-methyl-3-hydroxy-octanoyl-ACP  (cytosol)
   Genes: peg.2627

286. 6-methyl-3-hydroxy-octanoyl-ACP hydro-lyase (rxn05365), EC 4.2.1.0
   6-methyl-3-hydroxy-octanoyl-ACP <=> H2O + 6-methyl-trans-oct-2-enoyl-ACP  (cytosol)
   Genes: peg.493

287. 6-methyl-trans-oct-2-enoyl-ACP:NAD+ oxidoreductase (A-specific) (rxn05434), EC 1.3.1.0
   NADH + H+ + 6-methyl-trans-oct-2-enoyl-ACP => NAD + 6-methyl-octanoyl-ACP  (cytosol)
   Genes: peg.2972

288. 6-methyl-octanoyl-ACP:malonyl-[acyl-carrier-protein] C-acyltransferase (decarboxylating) (rxn05367), EC 2.3.1.0
   H+ + Malonyl-acyl-carrierprotein- + 6-methyl-octanoyl-ACP => CO2 + ACP + 8-methyl-3-oxo-decanoyl-ACP  (cytosol)
   Genes: peg.2625 and peg.2629

289. 8-methyl-3-oxo-decanoyl-ACP:NADP+ oxidoreductase (rxn05368), EC 1.1.1.0
   NADPH + H+ + 8-methyl-3-oxo-decanoyl-ACP <=> NADP + 8-methyl-3-hydroxy-decanoyl-ACP  (cytosol)
   Genes: peg.2627

290. 8-methyl-3-hydroxy-decanoyl-ACP hydro-lyase (rxn05369), EC 4.2.1.0
   8-methyl-3-hydroxy-decanoyl-ACP <=> H2O + 8-methyl-trans-dec-2-enoyl-ACP  (cytosol)
   Genes: peg.493

291. 8-methyl-trans-dec-2-enoyl-ACP:NAD+ oxidoreductase (A-specific) (rxn05435), EC 1.3.1.0
   NADH + H+ + 8-methyl-trans-dec-2-enoyl-ACP => NAD + 8-methyl-decanoyl-ACP  (cytosol)
   Genes: peg.2972

292. 8-methyl-decanoyl-ACP:malonyl-[acyl-carrier-protein] C-acyltransferase (decarboxylating) (rxn05371), EC 2.3.1.0
   H+ + Malonyl-acyl-carrierprotein- + 8-methyl-decanoyl-ACP => CO2 + ACP + 10-methyl-3-oxo-dodecanoyl-ACP  (cytosol)
   Genes: peg.2625 and peg.2629

293. 10-methyl-3-oxo-dodecanoyl-ACP:NADP+ oxidoreductase (rxn05372), EC 1.1.1.0
   NADPH + H+ + 10-methyl-3-oxo-dodecanoyl-ACP <=> NADP + 10-methyl-3-hydroxy-dodecanoyl-ACP  (cytosol)
   Genes: peg.2627

294. 10-methyl-3-hydroxy-dodecanoyl-ACP hydro-lyase (rxn05373), EC 4.2.1.0
   10-methyl-3-hydroxy-dodecanoyl-ACP <=> H2O + 10-methyl-trans-dodec-2-enoyl-ACP  (cytosol)
   Genes: peg.493

295. 10-methyl-trans-dodec-2-enoyl-ACP:NAD+ oxidoreductase (A-specific) (rxn05436), EC 1.3.1.0
   NADH + H+ + 10-methyl-trans-dodec-2-enoyl-ACP => NAD + 10-methyl-dodecanoyl-ACP  (cytosol)
   Genes: peg.2972

296. 10-methyl-dodecanoyl-ACP:malonyl-[acyl-carrier-protein] C-acyltransferase (decarboxylating) (rxn05375), EC 2.3.1.0
   H+ + Malonyl-acyl-carrierprotein- + 10-methyl-dodecanoyl-ACP => CO2 + ACP + 12-methyl-3-oxo-tetra-decanoyl-ACP  (cytosol)
   Genes: peg.2625 and peg.2629

297. 12-methyl-3-oxo-tetra-decanoyl-ACP:NADP+ oxidoreductase (rxn05376), EC 1.1.1.0
   NADPH + H+ + 12-methyl-3-oxo-tetra-decanoyl-ACP <=> NADP + 12-methyl-3-hydroxy-tetra-decanoyl-ACP  (cytosol)
   Genes: peg.2627

298. 12-methyl-3-hydroxy-tetra-decanoyl-ACP hydro-lyase (rxn05377), EC 4.2.1.0
   12-methyl-3-hydroxy-tetra-decanoyl-ACP <=> H2O + 12-methyl-trans-tetra-dec-2-enoyl-ACP  (cytosol)
   Genes: peg.493

299. 12-methyl-trans-tetra-dec-2-enoyl-ACP:NAD+ oxidoreductase (A-specific) (rxn05437), EC 1.3.1.0
   NADH + H+ + 12-methyl-trans-tetra-dec-2-enoyl-ACP => NAD + 12-methyl-tetra-decanoyl-ACP  (cytosol)
   Genes: peg.2972

300. 12-methyl-tetra-decanoyl-ACP:malonyl-[acyl-carrier-protein] C-acyltransferase (decarboxylating) (rxn05379), EC 2.3.1.0
   H+ + Malonyl-acyl-carrierprotein- + 12-methyl-tetra-decanoyl-ACP => CO2 + ACP + 14-methyl-3-oxo-hexa-decanoyl-ACP  (cytosol)
   Genes: peg.2625 and peg.2629

301. 14-methyl-3-oxo-hexa-decanoyl-ACP:NADP+ oxidoreductase (rxn05380), EC 1.1.1.0
   NADPH + H+ + 14-methyl-3-oxo-hexa-decanoyl-ACP <=> NADP + 14-methyl-3-hydroxy-hexa-decanoyl-ACP  (cytosol)
   Genes: peg.2627

302. 14-methyl-3-hydroxy-hexa-decanoyl-ACP hydro-lyase (rxn05381), EC 4.2.1.0
   14-methyl-3-hydroxy-hexa-decanoyl-ACP <=> H2O + 14-methyl-trans-hexa-dec-2-enoyl-ACP  (cytosol)
   Genes: peg.493

303. 14-methyl-trans-hexa-dec-2-enoyl-ACP:NAD+ oxidoreductase (A-specific) (rxn05438), EC 1.3.1.0
   NADH + H+ + 14-methyl-trans-hexa-dec-2-enoyl-ACP => NAD + 14-methyl-hexa-decanoyl-ACP  (cytosol)
   Genes: peg.2972

304. 4-methyl-3-oxo-pentanoyl-ACP:NADP+ oxidoreductase (rxn05410), EC 1.1.1.0
   NADPH + H+ + 4-methyl-3-oxo-pentanoyl-ACP <=> NADP + 4-methyl-3-hydroxy-pentanoyl-ACP  (cytosol)
   Genes: peg.2627

305. 4-methyl-3-hydroxy-pentanoyl-ACP hydro-lyase (rxn05411), EC 4.2.1.0
   4-methyl-3-hydroxy-pentanoyl-ACP <=> H2O + 4-methyl-trans-pent-2-enoyl-ACP  (cytosol)
   Genes: peg.493

306. 4-methyl-trans-pent-2-enoyl-ACP:NAD+ oxidoreductase (A-specific) (rxn05445), EC 1.3.1.0
   NADH + H+ + 4-methyl-trans-pent-2-enoyl-ACP => NAD + 4-methyl-pentanoyl-ACP  (cytosol)
   Genes: peg.2972

307. 4-methyl-pentanoyl-ACP:malonyl-[acyl-carrier-protein] C-acyltransferase (decarboxylating) (rxn05413), EC 2.3.1.0
   H+ + Malonyl-acyl-carrierprotein- + 4-methyl-pentanoyl-ACP => CO2 + ACP + 6-methyl-3-oxo-heptanoyl-ACP  (cytosol)
   Genes: peg.2625 and peg.2629

308. 6-methyl-3-oxo-heptanoyl-ACP:NADP+ oxidoreductase (rxn05414), EC 1.1.1.0
   NADPH + H+ + 6-methyl-3-oxo-heptanoyl-ACP <=> NADP + 6-methyl-3-hydroxy-heptanoyl-ACP  (cytosol)
   Genes: peg.2627

309. 6-methyl-3-hydroxy-heptanoyl-ACP hydro-lyase (rxn05415), EC 4.2.1.0
   6-methyl-3-hydroxy-heptanoyl-ACP <=> H2O + 6-methyl-trans-hept-2-enoyl-ACP  (cytosol)
   Genes: peg.493

310. 6-methyl-trans-hept-2-enoyl-ACP:NAD+ oxidoreductase (A-specific) (rxn05446), EC 1.3.1.0
   NADH + H+ + 6-methyl-trans-hept-2-enoyl-ACP => NAD + 6-methyl-heptanoyl-ACP  (cytosol)
   Genes: peg.2972

311. 6-methyl-heptanoyl-ACP:malonyl-[acyl-carrier-protein] C-acyltransferase (decarboxylating) (rxn05417), EC 2.3.1.0
   H+ + Malonyl-acyl-carrierprotein- + 6-methyl-heptanoyl-ACP => CO2 + ACP + 8-methyl-3-oxo-nonanoyl-ACP  (cytosol)
   Genes: peg.2625 and peg.2629

312. 8-methyl-3-oxo-nonanoyl-ACP:NADP+ oxidoreductase (rxn05418), EC 1.1.1.0
   NADPH + H+ + 8-methyl-3-oxo-nonanoyl-ACP <=> NADP + 8-methyl-3-hydroxy-nonanoyl-ACP  (cytosol)
   Genes: peg.2627

313. 8-methyl-3-hydroxy-nonanoyl-ACP hydro-lyase (rxn05419), EC 4.2.1.0
   8-methyl-3-hydroxy-nonanoyl-ACP <=> H2O + 8-methyl-trans-non-2-enoyl-ACP  (cytosol)
   Genes: peg.493

314. 8-methyl-trans-non-2-enoyl-ACP:NAD+ oxidoreductase (A-specific) (rxn05447), EC 1.3.1.0
   NADH + H+ + 8-methyl-trans-non-2-enoyl-ACP => NAD + 8-methyl-nonanoyl-ACP  (cytosol)
   Genes: peg.2972

315. 8-methyl-nonanoyl-ACP:malonyl-[acyl-carrier-protein] C-acyltransferase (decarboxylating) (rxn05421), EC 2.3.1.0
   H+ + Malonyl-acyl-carrierprotein- + 8-methyl-nonanoyl-ACP => CO2 + ACP + 10-methyl-3-oxo-undecanoyl-ACP  (cytosol)
   Genes: peg.2625 and peg.2629

316. 10-methyl-3-oxo-undecanoyl-ACP:NADP+ oxidoreductase (rxn05422), EC 1.1.1.0
   NADPH + H+ + 10-methyl-3-oxo-undecanoyl-ACP <=> NADP + 10-methyl-3-hydroxy-undecanoyl-ACP  (cytosol)
   Genes: peg.2627

317. 10-methyl-3-hydroxy-undecanoyl-ACP hydro-lyase (rxn05423), EC 4.2.1.0
   10-methyl-3-hydroxy-undecanoyl-ACP <=> H2O + 10-methyl-trans-undec-2-enoyl-ACP  (cytosol)
   Genes: peg.493

318. 10-methyl-trans-undec-2-enoyl-ACP:NAD+ oxidoreductase (A-specific) (rxn05448), EC 1.3.1.0
   NADH + H+ + 10-methyl-trans-undec-2-enoyl-ACP => NAD + 10-methyl-undecanoyl-ACP  (cytosol)
   Genes: peg.2972

319. 10-methyl-undecanoyl-ACP:malonyl-[acyl-carrier-protein] C-acyltransferase (decarboxylating) (rxn05425), EC 2.3.1.0
   H+ + Malonyl-acyl-carrierprotein- + 10-methyl-undecanoyl-ACP => CO2 + ACP + 12-methyl-3-oxo-tridecanoyl-ACP  (cytosol)
   Genes: peg.2625 and peg.2629

320. 12-methyl-3-oxo-tridecanoyl-ACP:NADP+ oxidoreductase (rxn05426), EC 1.1.1.0
   NADPH + H+ + 12-methyl-3-oxo-tridecanoyl-ACP <=> NADP + 12-methyl-3-hydroxy-tridecanoyl-ACP  (cytosol)
   Genes: peg.2627

321. 12-methyl-3-hydroxy-tridecanoyl-ACP hydro-lyase (rxn05427), EC 4.2.1.0
   12-methyl-3-hydroxy-tridecanoyl-ACP <=> H2O + 12-methyl-trans-tridec-2-enoyl-ACP  (cytosol)
   Genes: peg.493

322. 12-methyl-trans-tridec-2-enoyl-ACP:NAD+ oxidoreductase (A-specific) (rxn05449), EC 1.3.1.0
   NADH + H+ + 12-methyl-trans-tridec-2-enoyl-ACP => NAD + 12-methyl-tridecanoyl-ACP  (cytosol)
   Genes: peg.2972

323. 12-methyl-tridecanoyl-ACP:malonyl-[acyl-carrier-protein] C-acyltransferase (decarboxylating) (rxn05429), EC 2.3.1.0
   H+ + Malonyl-acyl-carrierprotein- + 12-methyl-tridecanoyl-ACP => CO2 + ACP + 14-methyl-3-oxo-pentadecanoyl-ACP  (cytosol)
   Genes: peg.2625 and peg.2629

324. 14-methyl-3-oxo-pentadecanoyl-ACP:NADP+ oxidoreductase (rxn05430), EC 1.1.1.0
   NADPH + H+ + 14-methyl-3-oxo-pentadecanoyl-ACP <=> NADP + 14-methyl-3-hydroxy-pentadecanoyl-ACP  (cytosol)
   Genes: peg.2627

325. 14-methyl-3-hydroxy-pentadecanoyl-ACP hydro-lyase (rxn05431), EC 4.2.1.0
   14-methyl-3-hydroxy-pentadecanoyl-ACP <=> H2O + 14-methyl-trans-pentadec-2-enoyl-ACP  (cytosol)
   Genes: peg.493

326. 14-methyl-trans-pentadec-2-enoyl-ACP:NAD+ oxidoreductase (A-specific) (rxn05450), EC 1.3.1.0
   NADH + H+ + 14-methyl-trans-pentadec-2-enoyl-ACP => NAD + 14-methyl-pentadecanoyl-ACP  (cytosol)
   Genes: peg.2972

327. 1-tetradec-7-enoyl-sn-glycerol 3-phosphate O-acyltransferase (n-C14:1) (rxn08085), EC 2.3.1.51
   Tetradecenoyl-ACP + 1-tetradec-7-enoyl-sn-glycerol 3-phosphate => ACP + 1,2-ditetradec-7-enoyl-sn-glycerol 3-phosphate  (cytosol)
   Genes: (peg.1778) or (peg.2853) or (peg.553)

328. CDP-diacylglycerol synthetase (n-C14:1) (rxn08308), EC 2.7.7.41
   CTP + 1,2-ditetradec-7-enoyl-sn-glycerol 3-phosphate <=> PPi + CDP-1,2-ditetradec-7-enoylglycerol  (cytosol)
   Genes: (peg.2852) or (peg.489)

329. Phosphatidylserine syntase (n-C14:1) (rxn09207), EC 2.7.8.8
   L-Serine + CDP-1,2-ditetradec-7-enoylglycerol => CMP + H+ + phosphatidylserine ditetradec-7-enoyl  (cytosol)
   Genes: peg.2137

330. Phosphatidylserine decarboxylase (n-C14:1) (rxn09199), EC 4.1.1.65
   2 H+ + phosphatidylserine ditetradec-7-enoyl <=> CO2 + phosphatidylethanolamine ditetradec-7-enoyl  (cytosol)
   Genes: peg.1678

331. Lysophospholipase L1 (2-acylglycerophosphoethanolamine, n-C18:0) (periplasm) (rxn08808), EC 3.1.1.5
   H2O + H+ + L-2-Lysophosphatidylethanolamine => Glycerophosphoethanolamine + ocdca  (cytosol)
   Genes: peg.1414

332. (S)-Hydroxyhexanoyl-CoA hydro-lyase (rxn03250), EC 4.2.1.17
   (S)-Hydroxyhexanoyl-CoA <=> H2O + (2E)-Hexenoyl-CoA  (cytosol)
   Genes: (peg.2859) or (peg.587)

333. acyl-CoA dehydrogenase (hexanoyl-CoA) (rxn10010), EC 1.3.99.3
   NADH + H+ + (2E)-Hexenoyl-CoA => NAD + Hexanoyl-CoA  (cytosol)
   Genes: peg.2861

334. FACOAL170(ISO) (rxn05252), EC 6.2.1.3
   ATP + CoA + H+ + fa11 => PPi + AMP + fa11coa  (cytosol)
   Genes: (peg.2120) or (peg.586)

335. NADPH:NAD+ oxidoreductase (B-specific) (rxn00083), EC 1.6.1.2
   NAD + NADPH <=> NADH + NADP  (cytosol)
   Genes: peg.867 and peg.868

336. Heme O synthase (rxn08707), EC 2.5.1.-
   H2O + Heme + Farnesyldiphosphate <=> PPi + hemeO  (cytosol)
   Genes: peg.2057

337. Propanoate:CoA ligase (ADP-forming) (rxn00669), EC 6.2.1.13
   ATP + CoA + Propionate <=> ADP + Phosphate + Propionyl-CoA  (cytosol)
   Genes: peg.978

338. Dipeptide transport via ABC system (met-ala) (rxn05536), EC 3.A.1.5.-
   H2O [cytosol] + ATP [cytosol] + met-L-ala-L [extracellular] => ADP [cytosol] + Phosphate [cytosol] + H+ [cytosol] + met-L-ala-L [cytosol]
   Genes: (peg.1132) or (peg.1384) or (peg.2810 and peg.2811) or (peg.2922)

339. Dipeptide transport via ABC system (gly-asp) (rxn05537), EC 3.6.3.23
   H2O [cytosol] + ATP [cytosol] + gly-asp-L [extracellular] => ADP [cytosol] + Phosphate [cytosol] + H+ [cytosol] + gly-asp-L [cytosol]
   Genes: (peg.1132) or (peg.1384) or (peg.2810 and peg.2811) or (peg.2922)

340. Mercury (Hg+2) ABC transporter (rxn10343)
   H2O [cytosol] + ATP [cytosol] + Hg2+ [cytosol] => ADP [cytosol] + Phosphate [cytosol] + H+ [cytosol] + Hg2+ [extracellular]
   Genes: (peg.2230) or (peg.338)

341. isoheptadecanoyl-lipoteichoic acid synthesis (n=24), linked, N-acetylglucosamine substituted (rxn10310), EC 2.7.8.-
   24 UDP-N-acetylglucosamine + Isoheptadecanoyllipoteichoic acid (n=24), linked, unsubstituted <=> 24 UDP + Isoheptadecanoyllipoteichoic acid (n=24), linked, N-acetyl-D-glucosamine  (cytosol)
   Genes: peg.2007